Organism: Bacteroides caccae ATCC 43185
Category: Metabolite Pathway / Metabolic
Propagated by homology from SMP0000958

Summary:
The metabolism of starch and sucrose begins with D-fructose interacting with a D-glucose in a reversible reaction through a maltodextrin glucosidase resulting in a water molecule and a sucrose. D-fructose is phosphorylated through an ATP driven fructokinase resulting in the release of an ADP, a hydrogen ion and a Beta-D-fructofuranose 6-phosphate. This compound can also be introduced into the cytoplasm through either a mannose PTS permease or a hexose-6-phosphate:phosphate antiporter. The Beta-D-fructofuranose 6-phosphate is isomerized through a phosphoglucose isomerase resulting in a Beta-D-glucose 6-phosphate. This compound can also be incorporated by glucose PTS permease or a hexose-6-phosphate:phosphate antiporter. The beta-D-glucose 6 phosphate can also be produced by a D-glucose being phosphorylated by an ATP-driven glucokinase resulting in a ADP, a hydrogen ion and a Beta-D-glucose 6 phosphate. The beta-D-glucose can produce alpha-D-glucose-1-phosphate by two methods: 1.-Beta-D-glucose is isomerized into an alpha-D-Glucose 6-phosphate and then interacts in a reversible reaction through a phosphoglucomutase-1 resulting in a alpha-D-glucose-1-phosphate. 2.-Beta-D-glucose interacts with a putative beta-phosphoglucomutase resulting in a Beta-D-glucose 1-phosphate. Beta-D-glucose 1-phosphate can be incorporated into the cytoplasm through a glucose PTS permease. This compound is then isomerized into a Alpha-D-glucose-1-phosphate The beta-D-glucose can cycle back into a D-fructose by first interacting with D-fructose in a reversible reaction through a Polypeptide: predicted glucosyltransferase resulting in the release of a phosphate and a sucrose. The sucrose then interacts in a reversible reaction with a water molecule through a maltodextrin glucosidase resulting in a D-glucose and a D-fructose. Alpha-D-glucose-1-phosphate can produce glycogen in by two different sets of reactions: 1.-Alpha-D-glucose-1-phosphate interacts with a hydrogen ion and an ATP through a glucose-1-phosphate adenylyltransferase resulting in a pyrophosphate and an ADP-glucose. The ADP-glucose then interacts with an amylose through a glycogen synthase resulting in the release of an ADP and an Amylose. The amylose then interacts with 1,4-α-glucan branching enzyme resulting in glycogen 2.- Alpha-D-glucose-1-phosphate interacts with amylose through a maltodextrin phosphorylase resulting in a phosphate and a glycogen. Alpha-D-glucose-1-phosphate can also interacts with UDP-galactose through a galactose-1-phosphate uridylyltransferase resulting in a galactose 1-phosphate and a Uridine diphosphate glucose. The UDP-glucose then interacts with an alpha-D-glucose 6-phosphate through a trehalose-6-phosphate synthase resulting in a uridine 5'-diphosphate, a hydrogen ion and a Trehalose 6- phosphate. The latter compound can also be incorporated into the cytoplasm through a trehalose PTS permease. Trehalose interacts with a water molecule through a trehalose-6-phosphate phosphatase resulting in the release of a phosphate and an alpha,alpha-trehalose.The alpha,alpha-trehalose can also be obtained from glycogen being metabolized through a glycogen debranching enzyme resulting in a the alpha, alpha-trehalose. This compound ca then be hydrated through a cytoplasmic trehalase resulting in the release of an alpha-D-glucose and a beta-d-glucose. Alpha-D-glucose-1-phosphate can be metabolized to produce dTDP-Beta-L-rhamnose. This happens by Alpha-D-glucose-1-phosphate reacting with a dTTP and a hydrogen ion through a dTDP-glucose pyrophosphorylase resulting in the release of a pyrophosphate and a dTDP-alpha-D-glucose. This coumpound in turn reacts with a dTDP-glucose 4,6-dehydratase resulting in the release of a water molecule and a dTDP-4-dehydro-6-deoxy-alpha-D-glucopyranose. The latter compound reacts with a dTDP-4-dehydrorhamnose 3,5-epimerase resulting in the release of a dTDP-4-dehydro-beta-L-rhamnose. This compound in turn gets metabolized by a NADPH dependent dTDP-4-dehydrorhamnose reductase resulting in a release of a NADP and a dTDP-beta-L-rhamnose Glycogen is then metabolized by reacting with a phosphate through a glycogen phosphorylase resulting in a alpha-D-glucose-1-phosphate and a dextrin. The dextrin is then hydrated through a glycogen phosphorylase-limit dextrin α-1,6-glucohydrolase resulting in the release of a debranched limit dextrin and a maltotetraose. This compound can also be incorporated into the cytoplasm through a maltose ABC transporter. The maltotetraose interacts with a phosphate through a maltodextrin phosphorylase releasing a alpha-D-glucose-1-phosphate and a maltotriose. The maltotriose can also be incorporated through a maltose ABC transporter. The maltotriose can then interact with water through a maltodextrin glucosidase resulting in a D-glucose and a D-maltose. D-maltose can also be incorporated through a maltose ABC transporter The D-maltose can then interact with a maltotriose through a amylomaltase resulting in a maltotetraose and a D-glucose. The D-glucose is then phosphorylated through an ATP driven glucokinase resulting in a hydrogen ion, an ADP and a Beta-D-glucose 6-phosphate

Pathway: Starch and Sucrose Metabolism (SMP0446246)